# Lysosome - Streptomyces sp. JH002
KEGG pathway strj04142
Organism: Streptomyces sp. JH002 (Prokaryotes > Bacteria > Actinomycetota > Streptomyces)
Derived from the reference map by orthology, which does not show that the pathway is active here.
Class: Cellular Processes > Transport and catabolism

Genes:
H7827_08560: beta-N-acetylhexosaminidase [K12373; EC 3.2.1.52]
H7827_10750: family 20 glycosylhydrolase [K12373; EC 3.2.1.52]
H7827_02155: glycoside hydrolase family 2 protein [K01192; EC 3.2.1.25]
